Community_model_SEED_model (cshenry/fba_tools): Geraniol degradation
Organism: an organism or community that the file does not name
9 reactions and 10 genes.
The model file names no subsystems; reactions are grouped by the subsystem or pathway that their identifiers have in BiGG, VMH, KEGG or MetaCyc, so a group may be only a fragment of its pathway.

- H2O + NAD + Geranial ⇌ NADH + 2 H+ + Geranic acid in the cytosol_1. rxn07875 (EC 1.2.1.-, 1.2.1.86), encoded by CCESR16_IDBA.bin.002.genome.CDS.1079.
- H2O + NAD + (R)-(+)-Citronellal ⇌ NADH + 2 H+ + Citronellate in the cytosol_1. rxn07876 (EC 1.2.1.-), encoded by CCESR16_IDBA.bin.002.genome.CDS.1079.
- H2O + NAD + (S)-(-)-Citronellal ⇌ NADH + 2 H+ + Citronellate in the cytosol_1. rxn07885 (EC 1.2.1.-), encoded by CCESR16_IDBA.bin.002.genome.CDS.1079.
- NAD + 3-Hydroxy-5-methylhex-4-enoyl-CoA ⇌ NADH + H+ + 5-Methyl-3-oxo-4-hexenoyl-CoA in the cytosol_1. 3 hydroxy 5 methylhex 4 enoyl CoA NAD plus oxidoreductase c1 (EC 1.1.1.35), encoded by CCESR16_IDBA.bin.002.genome.CDS.2704.
- H2O + NAD + Geranial ⇌ NADH + 2 H+ + Geranic acid in the cytosol_2. rxn07875 (EC 1.2.1.-, 1.2.1.86), encoded by CCESR16_IDBA.bin.001.genome.CDS.3624.
- ATP + H2CO3 + Geranoyl-CoA ⇌ ADP + Phosphate + H+ + Isohexenyl-glutaconyl-CoA in the cytosol_2. geranoyl CoA carbon dioxide ligase ADP forming c2 (EC 6.4.1.5), encoded by CCESR16_IDBA.bin.001.genome.CDS.4426.
- H2O + NAD + (R)-(+)-Citronellal ⇌ NADH + 2 H+ + Citronellate in the cytosol_2. rxn07876 (EC 1.2.1.-), encoded by CCESR16_IDBA.bin.001.genome.CDS.3624.
- H2O + NAD + (S)-(-)-Citronellal ⇌ NADH + 2 H+ + Citronellate in the cytosol_2. rxn07885 (EC 1.2.1.-), encoded by CCESR16_IDBA.bin.001.genome.CDS.3624.
- NAD + 3-Hydroxy-5-methylhex-4-enoyl-CoA ⇌ NADH + H+ + 5-Methyl-3-oxo-4-hexenoyl-CoA in the cytosol_2. 3 hydroxy 5 methylhex 4 enoyl CoA NAD plus oxidoreductase c2 (EC 1.1.1.35), encoded by CCESR16_IDBA.bin.001.genome.CDS.3127 or CCESR16_IDBA.bin.001.genome.CDS.6010 or CCESR16_IDBA.bin.001.genome.CDS.1712 or CCESR16_IDBA.bin.001.genome.CDS.1894 or CCESR16_IDBA.bin.001.genome.CDS.3720 or CCESR16_IDBA.bin.001.genome.CDS.2924.

Genes: CCESR16_IDBA.bin.002.genome.CDS.1079, CCESR16_IDBA.bin.002.genome.CDS.2704, CCESR16_IDBA.bin.001.genome.CDS.3624, CCESR16_IDBA.bin.001.genome.CDS.4426, CCESR16_IDBA.bin.001.genome.CDS.3127, CCESR16_IDBA.bin.001.genome.CDS.6010, CCESR16_IDBA.bin.001.genome.CDS.1712, CCESR16_IDBA.bin.001.genome.CDS.1894, CCESR16_IDBA.bin.001.genome.CDS.3720, CCESR16_IDBA.bin.001.genome.CDS.2924